# Cardiolipin Biosynthesis CL(i-13:0/i-22:0/i-12:0/i-17:0) (SMP0060299, PW061249)

Organism: Homo sapiens
Category: Disease

## Description
Cardiolipin (CL) is an important component of the inner mitochondrial membrane where it constitutes about 20% of the total lipid composition. It is essential for the optimal function of numerous enzymes that are involved in mitochondrial energy metabolism. (Wikipedia) Cardiolipin biosynthesis occurs mainly in the mitochondria, but there also exists an alternative synthesis route for CDP-diacylglycerol that takes place in the endoplasmic reticulum. This second route may supplement this pathway. All membrane-localized enzymes are coloured dark green in the image. First, dihydroxyacetone phosphate (or glycerone phosphate) from glycolysis is used by the cytosolic enzyme glycerol-3-phosphate dehydrogenase [NAD(+)] to synthesize sn-glycerol 3-phosphate. Second, the mitochondrial outer membrane enzyme glycerol-3-phosphate acyltransferase esterifies an acyl-group to the sn-1 position of sn-glycerol 3-phosphate to form 1-acyl-sn-glycerol 3-phosphate (lysophosphatidic acid or LPA). Third, the enzyme 1-acyl-sn-glycerol-3-phosphate acyltransferase converts LPA into phosphatidic acid (PA or 1,2-diacyl-sn-glycerol 3-phosphate) by esterifying an acyl-group to the sn-2 position of the glycerol backbone. PA is then transferred to the inner mitochondrial membrane to continue cardiolipin synthesis. Fourth, magnesium-dependent phosphatidate cytidylyltransferase catalyzes the conversion of PA into CDP-diacylglycerol. Fifth, CDP-diacylglycerol--glycerol-3-phosphate 3-phosphatidyltransferase synthesizes phosphatidylglycerophosphate (PGP). Sixth, phosphatidylglycerophosphatase and protein-tyrosine phosphatase dephosphorylates PGP to form phosphatidylglycerol (PG). Last, cardiolipin synthase catalyzes the synthesis of cardiolipin by transferring a phosphatidyl group from a second CDP-diacylglycerol to PG. It requires a divalent metal cation cofactor. Newly synthesized cardiolipins undergo remodeling, a process carried out by the enzyme tafazzin. A mutated tafazzin gene disrupts this post-synthetic remodeling and causes Barth syndrome (BTHS), an X-linked human disease (PMID: 16973164). BTHS patients seem to lack acyl specificity and consequently, many potential cardiolipin species can exist (PMID: 16226238).

## Proteins
Phosphatidate cytidylyltransferase 2 (CDS2, O95674); Cardiolipin synthase (CRLS1, Q9UJA2); CDP-diacylglycerol--glycerol-3-phosphate 3-phosphatidyltransferase, mitochondrial (PGS1, Q32NB8); Glycerol-3-phosphate acyltransferase 1, mitochondrial (GPAM, Q9HCL2); Glycerol-3-phosphate dehydrogenase [NAD(+)], cytoplasmic (GPD1, P21695); Phosphatidylglycerophosphatase and protein-tyrosine phosphatase 1 (PTPMT1, Q8WUK0); 1-acyl-sn-glycerol-3-phosphate acyltransferase epsilon (AGPAT5, Q9NUQ2)

## Metabolites
CDP-DG(i-12:0/i-17:0); CDP-DG(i-13:0/i-22:0); CL(i-13:0/i-22:0/i-12:0/i-17:0); Coenzyme A; Cytidine monophosphate; Cytidine triphosphate; Dihydroxyacetone phosphate; Glycerol 3-phosphate; Hydrogen Ion; Isodocosanoyl-CoA; Isotridecanoyl-CoA; LPA(i-13:0/0:0); NAD; NADH; PA(i-13:0/i-22:0); PG(i-13:0/i-22:0); PGP(i-13:0/i-22:0); Phosphate; Pyrophosphate; Water

## Reactions and transport
1. NADH + Dihydroxyacetone phosphate + Hydrogen Ion => NAD + Glycerol 3-phosphate; enzyme: Glycerol-3-phosphate dehydrogenase [NAD(+)], cytoplasmic (GPD1)
2. Isotridecanoyl-CoA + Glycerol 3-phosphate => Coenzyme A + LPA(i-13:0/0:0); enzyme: Glycerol-3-phosphate acyltransferase 1, mitochondrial (GPAM)
3. LPA(i-13:0/0:0) + Isodocosanoyl-CoA => Coenzyme A + PA(i-13:0/i-22:0); enzyme: 1-acyl-sn-glycerol-3-phosphate acyltransferase epsilon (AGPAT5)
4. Cytidine triphosphate + PA(i-13:0/i-22:0) => CDP-DG(i-13:0/i-22:0) + Pyrophosphate; enzyme: Phosphatidate cytidylyltransferase 2 (CDS2); EC 2.7.7.41
5. CDP-DG(i-13:0/i-22:0) + Glycerol 3-phosphate => Cytidine monophosphate + PGP(i-13:0/i-22:0); enzyme: CDP-diacylglycerol--glycerol-3-phosphate 3-phosphatidyltransferase, mitochondrial (PGS1); EC 2.7.8.5
6. Water + PGP(i-13:0/i-22:0) => PG(i-13:0/i-22:0) + Phosphate; enzyme: Phosphatidylglycerophosphatase and protein-tyrosine phosphatase 1 (PTPMT1)
7. CDP-DG(i-12:0/i-17:0) + PG(i-13:0/i-22:0) => Cytidine monophosphate + CL(i-13:0/i-22:0/i-12:0/i-17:0); enzyme: Cardiolipin synthase (CRLS1)

## Linked pathways
Glycolysis via Dihydroxyacetone phosphate

## References
PMID 16678169, PMID 21173190, PMID 22409430, PMID 18238778, PMID 16460752, PMID 24549054, PMID 7772607, PMID 14702039, PMID 17974005